Reactions with no subsystem in Aggregatibacter aphrophilus NJ8700
Subsystem of AGORA 1.03 Aggregatibacter aphrophilus NJ8700, a genome-scale metabolic model of Aggregatibacter aphrophilus NJ8700. It holds 12 reactions and 28 genes.

- ADP [cytosol] + 4 H+ [extracellular space] + phosphate [cytosol] -> ATP [cytosol] + H2O [cytosol] + 3 H+ [cytosol]. ATP synthase (four protons for one ATP), encoded by 634176.4.peg.1863 and 634176.4.peg.1864 and 634176.4.peg.1865 and 634176.4.peg.1866 and 634176.4.peg.1867 and 634176.4.peg.1868 and 634176.4.peg.1869 and 634176.4.peg.1870.
- 2 H+ [cytosol] + 0.5 O2 [cytosol] + Ubiquinol-8 [cytosol] -> H2O [cytosol] + 2 H+ [extracellular space] + Ubiquinone-8 [cytosol]. cytochrome oxidase bd (ubiquinol-8: 2 protons), encoded by 634176.4.peg.1264 and 634176.4.peg.1265.
- Formate [cytosol] + 3 H+ [cytosol] + Ubiquinone-8 [cytosol] -> CO2 [cytosol] + 2 H+ [extracellular space] + Ubiquinol-8 [cytosol]. formate dehydrogenase (quinone-8: 2 protons) (EC 1.2.2.1), encoded by g.2675.peg.78 and unknown gene and g.2675.peg.731 and g.2675.peg.303 and g.2675.peg.294 and unknown genes.
- Reduced ferredoxin + NADP+ <-> Oxidized ferredoxin + H+ + NADPH in the cytosol. ferredoxin oxidoreductase, encoded by g.2675.peg.1381 or g.2675.peg.1492.
- Hydrogen [cytosol] + 2 H+ [cytosol] + Ubiquinone-8 [cytosol] -> 2 H+ [extracellular space] + Ubiquinol-8 [cytosol]. hydrogenase (ubiquinone-8: 2 protons), encoded by (g.2675.peg.1314 and g.2675.peg.1777) or (unknown gene and g.2675.peg.676 and g.2675.peg.480 and g.2675.peg.676 and g.2675.peg.346 and unknown genes and g.2675.peg.676 and g.2675.peg.46 and g.2675.peg.550).
- 6 Ferricytochrome c + 2 H2O + Ammonium <-> 6 Ferrocytochrome C + 8 H+ + Nitrite in the cytosol. Cytochrome c nitrite reductase, encoded by g.2675.peg.1769.
- 2 H+ [cytosol] + Menaquinol 8 [cytosol] + 0.5 O2 [cytosol] -> H2O [cytosol] + 2 H+ [extracellular space] + Menaquinone 8 [cytosol]. cytochrome oxidase bd (menaquinol-8: 2 protons), encoded by 634176.4.peg.1264 and 634176.4.peg.1265.
- Hydrogen [cytosol] + 2 H+ [cytosol] + Menaquinone 8 [cytosol] -> 2 H+ [extracellular space] + Menaquinol 8 [cytosol]. Hydrogenase (menaquinone8: 2 protons), encoded by g.2675.peg.1314 and g.2675.peg.1777.
- H+ [extracellular space] + Menaquinol 8 [cytosol] + Trimethylamine N-oxide [extracellular space] -> H2O [extracellular space] + Menaquinone 8 [cytosol] + trimethylamine [extracellular space]. Trimethylamine-N-oxide reductase (Menaquinol), encoded by 634176.4.peg.802 and 634176.4.peg.803 and 634176.4.peg.806 and 634176.4.peg.807.
- 0.0030965 10-Formyltetrahydrofolate + 0.0030965 2-Demethylmenaquinone 8 + 0.0030965 5-Methyltetrahydrofolate + 0.0030965 acyl carrier protein + 0.025011 Peptidoglycan polymer (n subunits) + 0.0030965 Adenosylcobalamin + 0.42793 L-alanine + 0.0030965 S-Adenosyl-L-methionine + 0.2467 L-argininium(1+) + 0.20083 L-asparagine + 0.20083 L-aspartate(1-) + 40.1102 ATP + 0.0030965 calcium(2+) + 0.0030965 Chloride + 0.010648 cardiolipin (tetraoctadecanoyl, n-C18:0) + 0.010648 cardiolipin (14-methyl-hexadecanoyl, anteiso-C17) + 0.010648 cardiolipin (15-methyl-hexadecanoyl, iso-C17) + 0.0030965 CoA + 0.0030965 Co2+ + 0.025011 core oligosaccharide lipid A + 0.084104 CTP + 0.0030965 Cu2+ + 0.076146 L-cysteine + 0.018511 dATP + 0.013532 dCTP + 0.013532 dGTP + DNA replication + 0.018511 dTTP + 0.0030965 FAD + 0.0030965 Fe2+ + 0.0030965 Fe3+ + 0.21909 L-glutamine + 0.21909 L-glutamate(1-) + 0.50987 Glycine + 0.0030965 Reduced glutathione + 0.13541 GTP + 35.5403 H2O + 0.079264 L-histidine + 0.2418 L-isoleucine + 0.0030965 potassium + 0.37539 L-leucine + 0.28544 L-lysinium(1+) + 0.1278 L-methionine + 0.0030965 magnesium + 0.0030965 Mn2+ + 0.0030965 Menaquinone 8 + 0.0030965 NAD+ + 0.0030965 NADP+ + 0.010648 phosphatidylethanolamine (dioctadecanoyl, n-C18:0) + 0.010648 Phosphatidylethanolamine (14-methyl-hexadecanoyl, anteiso-C17) + 0.010648 Phosphatidylethanolamine (15-methyl-hexadecanoyl, iso-C17) + 0.010648 Phosphatidylglycerol (dioctadecanoyl, n-C18:0) + 0.010648 Phosphatidylglycerol (14-methyl-hexadecanoyl, anteiso-C17) + 0.010648 Phosphatidylglycerol (15-methyl-hexadecanoyl, iso-C17) + 0.15452 L-phenylalanine + 0.0030965 Protoheme + 0.18435 L-proline + Protein biosynthesis + 0.0030965 Putrescine + 0.0030965 Pyridoxal 5-phosphate + 0.0030965 Ubiquinone-8 + 0.0030965 Riboflavin + RNA transcription + 0.17946 L-serine + 0.0030965 Siroheme + 0.0030965 sulfate + 0.0030965 Spermidine + 0.0030965 5,6,7,8-Tetrahydrofolate + 0.0030965 Thiamine diphosphate + 0.21107 L-threonine + 0.047202 L-tryptophan + 0.12068 L-tyrosine + 0.025011 Undecaprenyl diphosphate + 0.090832 UTP + 0.35223 L-valine + 0.0030965 Zinc -> 0.025011 Peptidoglycan polymer (n-1 subunits) + 40 ADP + 0.0030965 apoprotein + Produced biomass + 0.0030965 Cobinamide + 0.0030965 5,6-Dimethylbenzimidazole + 40 H+ + 39.9969 phosphate + 0.48461 Diphosphate in the cytosol. biomass288, no gene assigned.
- 2-Demethylmenaquinone 8 + Hydrogen -> 2-Demethylmenaquinol 8 in the cytosol. Hydrogenase (Demethylmenaquinone-8: 2 protons) (EC 1.18.99.1), encoded by g.2675.peg.1777 and g.2675.peg.1314.
- 2-Demethylmenaquinol 8 [cytosol] + H+ [extracellular space] + Trimethylamine N-oxide [extracellular space] -> 2-Demethylmenaquinone 8 [cytosol] + H2O [extracellular space] + trimethylamine [extracellular space]. Trimethylamine-N-oxide reductase (2-demethylmenaquinone), encoded by 634176.4.peg.802 and 634176.4.peg.803 and 634176.4.peg.806 and 634176.4.peg.807.